Lipoic acid metabolism in Streptococcus pneumoniae (strain 70585)
Subsystem of Path2Models BMID000000140892, a genome-scale metabolic model of Streptococcus pneumoniae (strain 70585). It holds 2 reactions and 2 genes.
The model assigns no subsystems; reactions are grouped by the KEGG pathway of their KEGG reaction, so a group may be only a fragment of its pathway. Arrows are two-way because the pipeline did not curate directions.

1. R07771, EC 2.7.7.63
   AMP + a [lipoyl-carrier protein] N6-lipoyl-L-lysine <-> lipoyl-AMP(1-) + apoprotein  (intracellular)
   Genes: SP70585_1212

2. ATP:lipoate adenylyltransferase, EC 2.7.7.63
   H(+) + lipoate + ATP <-> diphosphate(3-) + lipoyl-AMP(1-)  (intracellular)
   Genes: SP70585_1212 or MetaCyc_GH4U_1182_MONOMER